Omega-3 fatty acid metabolism in Homo sapiens
Subsystem of model_modified (SysBioChalmers/EnzymeConstrained_humanModels), a genome-scale metabolic model of Homo sapiens. It holds 57 reactions and 37 genes.

1. HMR 2472 (HMR_2472), EC 1.14.19.-
   H+ + linolenoyl-CoA + NADPH + O2 -> (6Z,9Z,12Z,15Z)-octadecatetraenoyl-CoA + 2 H2O + NADP+  (cytosol)
   Genes: FADS2 or FADS1 or FADS3

2. HMR_2475, EC 2.3.1.199
   (6Z,9Z,12Z,15Z)-octadecatetraenoyl-CoA + H+ + malonyl-CoA -> 3-keto-eicosa-8,11,14,17-all-cis-tetraenoyl-CoA + CO2 + CoA  (cytosol)
   Genes: ELOVL5 or ELOVL1 or ELOVL4 or ELOVL6 or ELOVL2
   Evidence: PMID 10970790

3. HMR_2478, EC 1.1.1.330
   3-keto-eicosa-8,11,14,17-all-cis-tetraenoyl-CoA + H+ + NADPH -> 3(S)-hydroxy-all-cis-8,11,14,17-eicosatetraenoyl-CoA + NADP+  (cytosol)
   Genes: HSD17B12
   Evidence: PMID 10970790

4. HMR_2480, EC 4.2.1.134
   3(S)-hydroxy-all-cis-8,11,14,17-eicosatetraenoyl-CoA -> eicosa-(2E,8Z,11Z,14Z,17Z)-pentaenoyl-CoA + H2O  (cytosol)
   Genes: HACD3 or HIGD2A or HACD1 or HACD2
   Evidence: PMID 10970790

5. HMR_2482, EC 1.3.1.93
   eicosa-(2E,8Z,11Z,14Z,17Z)-pentaenoyl-CoA + H+ + NADPH -> (8Z,11Z,14Z,17Z)-eicosatetraenoyl-CoA + NADP+  (cytosol)
   Genes: TECR
   Evidence: PMID 10970790

6. HMR 2484 (HMR_2484), EC 1.14.19.-
   (8Z,11Z,14Z,17Z)-eicosatetraenoyl-CoA + H+ + NADPH + O2 -> (5Z,8Z,11Z,14Z,17Z)-eicosapentaenoyl-CoA + 2 H2O + NADP+  (cytosol)
   Genes: FADS2 or FADS1 or FADS3

7. HMR_2486, EC 2.3.1.199
   (5Z,8Z,11Z,14Z,17Z)-eicosapentaenoyl-CoA + H+ + malonyl-CoA -> 3-oxo-docosa-7,10,13,16,19-all-cis-pentaenoyl-CoA + CO2 + CoA  (cytosol)
   Genes: ELOVL5 or ELOVL1 or ELOVL4 or ELOVL6 or ELOVL2
   Evidence: PMID 10970790

8. HMR_2489, EC 1.1.1.330
   3-oxo-docosa-7,10,13,16,19-all-cis-pentaenoyl-CoA + H+ + NADPH -> 3(S)-hydroxy-docosa-7,10,13,16,19-all-cis-pentaenoyl-CoA + NADP+  (cytosol)
   Genes: HSD17B12
   Evidence: PMID 10970790

9. HMR_2491, EC 4.2.1.134
   3(S)-hydroxy-docosa-7,10,13,16,19-all-cis-pentaenoyl-CoA -> 2-trans-7,10,13,16,19-all-cis-docosahexaenoyl-CoA + H2O  (cytosol)
   Genes: HACD3 or HIGD2A or HACD1 or HACD2
   Evidence: PMID 10970790

10. HMR_2493, EC 1.3.1.93
   2-trans-7,10,13,16,19-all-cis-docosahexaenoyl-CoA + H+ + NADPH -> (7Z,10Z,13Z,16Z,19Z)-docosapentaenoyl-CoA + NADP+  (cytosol)
   Genes: TECR
   Evidence: PMID 10970790

11. HMR_2497, EC 2.3.1.199
   (7Z,10Z,13Z,16Z,19Z)-docosapentaenoyl-CoA + H+ + malonyl-CoA -> 3-oxo-tetracosa-9,12,15,18,21-all-cis-pentaenoyl-CoA + CO2 + CoA  (cytosol)
   Genes: ELOVL5 or ELOVL1 or ELOVL4 or ELOVL6 or ELOVL2
   Evidence: PMID 10970790

12. HMR_2499, EC 1.1.1.330
   3-oxo-tetracosa-9,12,15,18,21-all-cis-pentaenoyl-CoA + H+ + NADPH -> 3(S)-hydroxy-tetracosa-9,12,15,18,21-all-cis-pentaenoyl-CoA + NADP+  (cytosol)
   Genes: HSD17B12
   Evidence: PMID 10970790

13. HMR_2501, EC 4.2.1.134
   3(S)-hydroxy-tetracosa-9,12,15,18,21-all-cis-pentaenoyl-CoA -> 2-trans-9,12,15,18,21-all-cis-tetracosahexaenoyl-CoA + H2O  (cytosol)
   Genes: HACD3 or HIGD2A or HACD1 or HACD2
   Evidence: PMID 10970790

14. HMR_2503, EC 1.3.1.93
   2-trans-9,12,15,18,21-all-cis-tetracosahexaenoyl-CoA + H+ + NADPH -> (9Z,12Z,15Z,18Z,21Z)-tetracosapentaenoyl-CoA + NADP+  (cytosol)
   Genes: TECR
   Evidence: PMID 10970790

15. HMR_2505, EC 1.14.19.3
   (9Z,12Z,15Z,18Z,21Z)-tetracosapentaenoyl-CoA + H+ + NADH + O2 -> (6Z,9Z,12Z,15Z,18Z,21Z)-tetracosahexaenoyl-CoA + 2 H2O + NAD+  (cytosol)
   Genes: FADS2 or FADS1 or FADS3

16. HMR_2515, EC 2.3.1.199
   (8Z,11Z,14Z,17Z)-eicosatetraenoyl-CoA + H+ + malonyl-CoA -> 3-oxo-docosa-10,13,16,19-all-cis-tetraenoyl-CoA + CO2 + CoA  (cytosol)
   Genes: ELOVL5 or ELOVL1 or ELOVL4 or ELOVL6 or ELOVL2
   Evidence: PMID 10970790

17. HMR_2516, EC 1.1.1.330
   3-oxo-docosa-10,13,16,19-all-cis-tetraenoyl-CoA + H+ + NADPH -> 3(S)-hydroxy-docosa-10,13,16,19-all-cis-tetraenoyl-CoA + NADP+  (cytosol)
   Genes: HSD17B12
   Evidence: PMID 10970790

18. HMR_2518, EC 4.2.1.134
   3(S)-hydroxy-docosa-10,13,16,19-all-cis-tetraenoyl-CoA -> H2O + trans,cis,cis,cis,cis-2,10,13,16,19-docosapentaenoyl-CoA  (cytosol)
   Genes: HACD3 or HIGD2A or HACD1 or HACD2
   Evidence: PMID 10970790

19. HMR_2520, EC 1.3.1.93
   H+ + NADPH + trans,cis,cis,cis,cis-2,10,13,16,19-docosapentaenoyl-CoA -> 10,13,16,19-docosatetraenoyl-CoA + NADP+  (cytosol)
   Genes: TECR
   Evidence: PMID 10970790

20. HMR_2522, EC 2.3.1.199
   10,13,16,19-docosatetraenoyl-CoA + H+ + malonyl-CoA -> 3-oxo-tetracosa-12,15,18,21-all-cis-tetraenoyl-CoA + CO2 + CoA  (cytosol)
   Genes: ELOVL5 or ELOVL1 or ELOVL4 or ELOVL6 or ELOVL2
   Evidence: PMID 10970790

21. HMR_2524, EC 1.1.1.330
   3-oxo-tetracosa-12,15,18,21-all-cis-tetraenoyl-CoA + H+ + NADPH -> 3(S)-hydroxy-tetracosa-12,15,18,21-all-cis-tetraenoyl-CoA + NADP+  (cytosol)
   Genes: HSD17B12
   Evidence: PMID 10970790

22. HMR_2526, EC 4.2.1.134
   3(S)-hydroxy-tetracosa-12,15,18,21-all-cis-tetraenoyl-CoA -> H2O + trans,cis,cis,cis,cis-2,12,15,18,21-tetracosapentaenoyl-CoA  (cytosol)
   Genes: HACD3 or HIGD2A or HACD1 or HACD2
   Evidence: PMID 10970790

23. HMR_2528, EC 1.3.1.93
   H+ + NADPH + trans,cis,cis,cis,cis-2,12,15,18,21-tetracosapentaenoyl-CoA -> 12,15,18,21-tetracosatetraenoyl-CoA + NADP+  (cytosol)
   Genes: TECR
   Evidence: PMID 10970790

24. HMR_2510, EC 1.3.3.6
   (6Z,9Z,12Z,15Z,18Z,21Z)-tetracosahexaenoyl-CoA + O2 -> delta2-THA-CoA + H2O2  (peroxisome)
   Genes: ACOX3 or ACOX1
   Evidence: PMID 11734209

25. HMR_2511, EC 4.2.1.17
   delta2-THA-CoA + H2O -> 3-hydroxy-THA-CoA  (peroxisome)
   Genes: HADHA and EHHADH and ECI1 and ECI2
   Evidence: PMID 11734209

26. HMR_2512, EC 1.1.1.35, 1.1.1.211
   3-hydroxy-THA-CoA + NAD+ -> 3-keto-THA-CoA + H+ + NADH  (peroxisome)
   Genes: ACAA1 and EHHADH and HSD17B4
   Evidence: PMID 11734209

27. Very-Long-Chain 3-Oxoacyl Coenzyme A Synthase (HMR_2530), EC 2.3.1.199
   H+ + linolenoyl-CoA + malonyl-CoA -> 3-oxoeicosa-cis,cis,cis-11,14,17-trienoyl-CoA + CO2 + CoA  (cytosol)
   Genes: ELOVL5 or ELOVL1 or ELOVL4 or ELOVL6 or ELOVL2
   Evidence: PMID 10970790

28. Very-Long-Chain 3-Oxoacyl Coenzyme A Reductase (HMR_2533), EC 1.1.1.330
   3-oxoeicosa-cis,cis,cis-11,14,17-trienoyl-CoA + H+ + NADPH -> (3S)-hydroxy-eicosa-cis,cis,cis-11,14,17-trienoyl-CoA + NADP+  (cytosol)
   Genes: HSD17B12
   Evidence: PMID 10970790

29. Very-Long-Chain (3R)-3-Hydroxyacyl Coenzyme A Dehydratase (HMR_2535), EC 4.2.1.134
   (3S)-hydroxy-eicosa-cis,cis,cis-11,14,17-trienoyl-CoA -> H2O + trans,cis,cis,cis-2,11,14,17-eicosatetraenoyl-CoA  (cytosol)
   Genes: HACD3 or HIGD2A or HACD1 or HACD2
   Evidence: PMID 10970790

30. Very-Long-Chain Enoyl Coenzyme A Reductase (HMR_2537), EC 1.3.1.93
   H+ + NADPH + trans,cis,cis,cis-2,11,14,17-eicosatetraenoyl-CoA -> (11Z,14Z,17Z)-eicosatrienoyl-CoA + NADP+  (cytosol)
   Genes: TECR
   Evidence: PMID 10970790

31. Very-Long-Chain 3-Oxoacyl Coenzyme A Synthase (HMR_2540), EC 2.3.1.199
   (11Z,14Z,17Z)-eicosatrienoyl-CoA + H+ + malonyl-CoA -> 3-oxo-docosa-13,16,19-all-cis-trienoyl-CoA + CO2 + CoA  (cytosol)
   Genes: ELOVL5 or ELOVL1 or ELOVL4 or ELOVL6 or ELOVL2
   Evidence: PMID 10970790

32. Very-Long-Chain 3-Oxoacyl Coenzyme A Reductase (HMR_2541), EC 1.1.1.330
   3-oxo-docosa-13,16,19-all-cis-trienoyl-CoA + H+ + NADPH -> 3(S)-hydroxy-docosa-13,16,19-all-cis-trienoyl-CoA + NADP+  (cytosol)
   Genes: HSD17B12
   Evidence: PMID 10970790

33. Very-Long-Chain (3R)-3-Hydroxyacyl Coenzyme A Dehydratase (HMR_2542), EC 4.2.1.134
   3(S)-hydroxy-docosa-13,16,19-all-cis-trienoyl-CoA -> H2O + trans,cis,cis,cis-2,13,16,19-docosatetraenoyl-CoA  (cytosol)
   Genes: HACD3 or HIGD2A or HACD1 or HACD2
   Evidence: PMID 10970790

34. Very-Long-Chain Enoyl Coenzyme A Reductase (HMR_2543), EC 1.3.1.93
   H+ + NADPH + trans,cis,cis,cis-2,13,16,19-docosatetraenoyl-CoA -> 13,16,19-docosatrienoyl-CoA + NADP+  (cytosol)
   Genes: TECR
   Evidence: PMID 10970790

35. HMR_2544, EC 1.13.11.34
   EPA + O2 -> 5(S)-HpEPE  (cytosol)
   Genes: ALOX5
   Evidence: PMID 10617998

36. HMR_2545
   5(S)-HEPE + H2O <-> 5(S)-HpEPE + 2 H+  (cytosol)
   Evidence: PMID 6330066

37. HMR_2546, EC 1.1.1.184
   5(S)-HEPE + NADP+ <-> 5-oxo-EPE + H+ + NADPH  (cytosol)
   Genes: DHRS4 or CBR1 or CBR3
   Evidence: PMID 8847485

38. HMR_2548, EC 1.1.1.184
   5(S)-HEPE + NADP+ <-> 5-oxo-EPE + H+ + NADPH  (peroxisome)
   Genes: DHRS4 or CBR1 or CBR3
   Evidence: PMID 8847485

39. HMR_2551, EC 3.3.2.6
   H2O + leukotriene A5 <-> leukotriene B5  (cytosol)
   Genes: LTA4H
   Evidence: PMID 6330066, 6096400

40. HMR_2556, EC 2.3.2.2
   H2O + leukotriene C5 <-> glutamate + leukotriene D5  (cytosol)
   Genes: GGT1 or GGT7 or GGTLC3
   Evidence: PMID 6096400, 6330066

41. HMR_2561, EC 1.13.11.34
   15(R)-HEPE + O2 -> 5(S),6(S)-epoxy-15(R)-HEPE + H2O  (cytosol)
   Genes: ALOX5

42. HMR_2562, EC 3.3.2.9, 3.3.2.10
   5(S),6(S)-epoxy-15(R)-HEPE + H2O -> 15-epi-lipoxin B5  (cytosol)
   Genes: EPHX2 or EPHX1
   Evidence: PMID 11034610

43. HMR_2563, EC 3.3.2.9, 3.3.2.10
   5(S),6(S)-epoxy-15(R)-HEPE + H2O -> 15-epi-lipoxin A5  (cytosol)
   Genes: EPHX2 or EPHX1
   Evidence: PMID 11034610

44. HMR_2570, EC 1.14.99.1
   EPA + O2 -> 15(R)-HpEPE  (endoplasmic reticulum)
   Genes: PTGS2
   Evidence: PMID 11034610

45. HMR 2571 (HMR_2571)
   15(R)-HEPE + H2O <-> 15(R)-HpEPE + 2 H+  (endoplasmic reticulum)

46. HMR_2572, EC 1.13.11.34
   15(R)-HEPE + O2 -> 5(S),6(S)-epoxy-15(R)-HEPE + H2O  (endoplasmic reticulum)
   Genes: ALOX5
   Evidence: PMID 11034610

47. HMR_2573, EC 3.3.2.9, 3.3.2.10
   5(S),6(S)-epoxy-15(R)-HEPE + H2O -> 15-epi-lipoxin A5  (endoplasmic reticulum)
   Genes: EPHX2 or EPHX1
   Evidence: PMID 11034610

48. HMR_2574, EC 3.3.2.9, 3.3.2.10
   5(S),6(S)-epoxy-15(R)-HEPE + H2O -> 15-epi-lipoxin B5  (endoplasmic reticulum)
   Genes: EPHX2 or EPHX1
   Evidence: PMID 11034610

49. HMR_2576, EC 1.14.99.1
   EPA + O2 -> 15(R)-HpEPE  (peroxisome)
   Genes: PTGS2
   Evidence: PMID 11034610

50. HMR_2577
   15(R)-HEPE + H2O <-> 15(R)-HpEPE + 2 H+  (peroxisome)

51. HMR_2578, EC 1.13.11.34
   15(R)-HEPE + O2 -> 5(S),6(S)-epoxy-15(R)-HEPE + H2O  (peroxisome)
   Genes: ALOX5

52. HMR_2579, EC 3.3.2.9, 3.3.2.10
   5(S),6(S)-epoxy-15(R)-HEPE + H2O -> 15-epi-lipoxin A5  (peroxisome)
   Genes: EPHX2 or EPHX1
   Evidence: PMID 11034610

53. HMR_2580, EC 3.3.2.9, 3.3.2.10
   5(S),6(S)-epoxy-15(R)-HEPE + H2O -> 15-epi-lipoxin B5  (peroxisome)
   Genes: EPHX2 or EPHX1
   Evidence: PMID 11034610

54. Prostaglandin-Endoperoxide Synthase (HMR_2581), EC 1.14.99.1
   EPA + H+ + NADPH + O2 -> H2O + NADP+ + PGH3  (cytosol)
   Genes: TBCB

55. HMR_2583, EC 5.3.99.3
   PGH3 <-> prostaglandin E3  (cytosol)
   Genes: PTGES3 or PTGES2 or PTGES
   Evidence: PMID 12234478

56. HMR_2582, EC 1.14.99.1
   EPA + H+ + NADPH + O2 -> H2O + NADP+ + PGH3  (nucleus)
   Genes: TBCB

57. HMR_2584, EC 5.3.99.3
   PGH3 <-> prostaglandin E3  (nucleus)
   Genes: PTGES3 or PTGES2 or PTGES
   Evidence: PMID 12234478